Fatty Acid Degradation in Bacillus subtilis subsp. subtilis str. 168
Subsystem of DoH1_transposed_filled_constrained (YahyaFarooqi/AntiGEM), a genome-scale metabolic model of Bacillus subtilis subsp. subtilis str. 168. It holds 5 reactions and 9 genes.
The model file names no subsystems; reactions are grouped by the subsystem or pathway that their identifiers have in BiGG, VMH, KEGG or MetaCyc, so a group may be only a fragment of its pathway.

1. Acyl-CoA dehydrogenase (hexanoyl-CoA) (ACOAD2), EC 1.3.1.44
   H+ + Trans-Hex-2-enoyl-CoA + Nicotinamide adenine dinucleotide - reduced ⇌ Hexanoyl-CoA (n-C6:0CoA) + Nicotinamide adenine dinucleotide  (cytosol)
   Genes: acdA or mmgC
   MetaNetX MNXR95308

2. Acyl-CoA dehydrogenase (butanoyl-CoA) (ACOAD1), EC 1.3.1.44, 1.3.99.2, 1.3.1.9
   Crotonoyl-CoA + H+ + Nicotinamide adenine dinucleotide - reduced ⇌ Butanoyl-CoA + Nicotinamide adenine dinucleotide  (cytosol)
   Genes: fadE or mmgC or acdA or ldeJ or ydbM
   KEGG R01171; MetaNetX MNXR95305

3. Acyl-CoA dehydrogenase (octanoyl-CoA) (ACOAD3), EC 1.3.99.3
   H+ + Nicotinamide adenine dinucleotide - reduced + Trans-Oct-2-enoyl-CoA → Nicotinamide adenine dinucleotide + Octanoyl-CoA (n-C8:0CoA)  (cytosol)
   Genes: mmgC or acdA
   MetaNetX MNXR95310

4. Acyl-CoA dehydrogenase (tetradecanoyl-CoA) (ACOAD6), EC 1.3.99.3
   H+ + Nicotinamide adenine dinucleotide - reduced + Trans-Tetradec-2-enoyl-CoA → Nicotinamide adenine dinucleotide + Tetradecanoyl-CoA (n-C14:0CoA)  (cytosol)
   Genes: acdA or mmgC
   MetaNetX MNXR95315

5. Fatty acid  CoA ligase  octadecanoate (FACOAL180_2), EC 6.2.1.3
   ATP + Coenzyme A + Octadecanoate (n-C18:0) → AMP + Diphosphate + Stearyl CoA n C180CoA  (cytosol)
   Genes: lcfB or yhfT or ldeI or lcfA
   Rhea 33618, 33616; MetaNetX MNXR99164